Pathway: Microbial metabolism in diverse environments - Agrilactobacillus fermenti
KEGG pathway afk01120
Organism: Agrilactobacillus fermenti (Prokaryotes > Bacteria > Bacilli > Agrilactobacillus)
Genes are placed on KEGG's reference pathway by orthology. The organism may not use every step.
Only part of this genome's gene assignments is listed here.
Class: Pathway map

## Pentose phosphate pathway, oxidative phase, glucose-6P => ribulose-5P (module M00006, complete in this genome)
Step 1: beta-D-Glucose 6-phosphate <=> D-Glucono-1,5-lactone 6-phosphate. beta-D-Glucose 6-phosphate + NADP+ <=> D-Glucono-1,5-lactone 6-phosphate + NADPH + H+ (R02736, EC 1.1.1.363, 1.1.1.49). Catalysed by glucose-6-phosphate 1-dehydrogenase: zwf (ACNAN0_08820). Alternatively: beta-D-Glucose 6-phosphate + NAD+ <=> D-Glucono-1,5-lactone 6-phosphate + NADH + H+ (R10907, EC 1.1.1.363). Catalysed by glucose-6-phosphate 1-dehydrogenase: zwf.
Step 2: D-Glucono-1,5-lactone 6-phosphate <=> 6-Phospho-D-gluconate. D-Glucono-1,5-lactone 6-phosphate + H2O <=> 6-Phospho-D-gluconate (R02035, EC 3.1.1.31). Catalysed by 6-phosphogluconolactonase: ACNAN0_03415.
Step 3: 6-Phospho-D-gluconate <=> D-Ribulose 5-phosphate. 6-Phospho-D-gluconate + NADP+ <=> D-Ribulose 5-phosphate + CO2 + NADPH + H+ (R01528, EC 1.1.1.44). Catalysed by 6-phosphogluconate dehydrogenase: gnd (ACNAN0_00915), gndA (ACNAN0_05815). Alternatively: 6-Phospho-D-gluconate + NAD+ <=> D-Ribulose 5-phosphate + CO2 + NADH + H+ (R10221, EC 1.1.1.343). Catalysed by 6-phosphogluconate dehydrogenase: gnd, gndA.

## Galacturonate degradation, bacteria, galacturonate => pyruvate + glyceraldehyde-3P (module M00631, complete in this genome)
Step 1: D-Galacturonate <=> D-Tagaturonate (R01983, EC 5.3.1.12). Catalysed by glucuronate isomerase: uxaC (ACNAN0_01755), uxaC (ACNAN0_01900).
Step 2: D-Tagaturonate <=> D-Altronate. D-Altronate + NAD+ <=> D-Tagaturonate + NADH + H+ (R02555, EC 1.1.1.58). Catalysed by tagaturonate reductase: ACNAN0_01885.
Step 3: D-Altronate <=> 2-Dehydro-3-deoxy-D-gluconate. D-Altronate <=> 2-Dehydro-3-deoxy-D-gluconate + H2O (R01540, EC 4.2.1.7). Catalysed by altronate hydrolase: ACNAN0_01880.
Step 4: 2-Dehydro-3-deoxy-D-gluconate <=> 2-Dehydro-3-deoxy-6-phospho-D-gluconate. ATP + 2-Dehydro-3-deoxy-D-gluconate <=> ADP + 2-Dehydro-3-deoxy-6-phospho-D-gluconate (R01541, EC 2.7.1.45). Catalysed by 2-dehydro-3-deoxygluconokinase: ACNAN0_05065, ACNAN0_12005.
Step 5: 2-Dehydro-3-deoxy-6-phospho-D-gluconate <=> Pyruvate + D-Glyceraldehyde 3-phosphate. 2-Dehydro-3-deoxy-6-phospho-D-gluconate <=> D-Glyceraldehyde 3-phosphate + Pyruvate (R05605, EC 4.1.2.14). Catalysed by 2-dehydro-3-deoxyphosphogluconate aldolase / (4S)-4-hydroxy-2-oxoglutarate aldolase: ACNAN0_01780.

## Formaldehyde assimilation, ribulose monophosphate pathway (module M00345, complete in this genome)
Step 1: D-Ribulose 5-phosphate + Formaldehyde <=> D-arabino-Hex-3-ulose 6-phosphate (R05338, EC 4.1.2.43). Catalysed by 3-hexulose-6-phosphate synthase: ACNAN0_12000.
Step 2: D-arabino-Hex-3-ulose 6-phosphate <=> D-Fructose 6-phosphate (R05339, EC 5.3.1.27). Catalysed by 6-phospho-3-hexuloisomerase: hxlB (ACNAN0_11995).
Step 3: D-Fructose 6-phosphate <=> D-Fructose 1,6-bisphosphate. ATP + D-Fructose 6-phosphate <=> ADP + D-Fructose 1,6-bisphosphate (R00756, EC 2.7.1.11). Catalysed by 6-phosphofructokinase 1: pfkA (ACNAN0_07220).
Step 4: D-Fructose 1,6-bisphosphate <=> D-Glyceraldehyde 3-phosphate. D-Fructose 1,6-bisphosphate <=> Glycerone phosphate + D-Glyceraldehyde 3-phosphate (R01068, EC 4.1.2.13). Catalysed by fructose-bisphosphate aldolase, class II: fba (ACNAN0_12790).

## Phosphate acetyltransferase-acetate kinase pathway, acetyl-CoA => acetate (module M00579, complete in this genome)
Step 1: Acetyl-CoA <=> Acetyl phosphate. Acetyl-CoA + Orthophosphate <=> CoA + Acetyl phosphate (R00230, EC 2.3.1.8). Catalysed by phosphate acetyltransferase: pta (ACNAN0_04095).
Step 2: Acetyl phosphate <=> Acetate. ATP + Acetate <=> ADP + Acetyl phosphate (R00315, EC 2.7.2.1). Catalysed by acetate kinase: ACNAN0_02980.

## Pentose phosphate pathway (Pentose phosphate cycle) (module M00004, partly present)
Step 1: beta-D-Glucose 6-phosphate <=> D-Glucono-1,5-lactone 6-phosphate. Reaction R02736 (zwf), as in step 1 of module M00006. Alternatively: Reaction R10907 (zwf), as in step 1 of module M00006.
Step 2: D-Glucono-1,5-lactone 6-phosphate <=> 6-Phospho-D-gluconate. Reaction R02035 (ACNAN0_03415), as in step 2 of module M00006.
Step 3: 6-Phospho-D-gluconate <=> D-Ribulose 5-phosphate. Reaction R01528 (gnd, gndA), as in step 3 of module M00006. Alternatively: Reaction R10221 (gnd, gndA), as in step 3 of module M00006.
Step 4: D-Ribulose 5-phosphate <=> D-Xylulose 5-phosphate (R01529, EC 5.1.3.1). Catalysed by ribulose-phosphate 3-epimerase: rpe (ACNAN0_06125).
Step 5: From the product of step 3: D-Ribulose 5-phosphate <=> D-Ribose 5-phosphate. D-Ribose 5-phosphate <=> D-Ribulose 5-phosphate (R01056, EC 5.3.1.6). Catalysed by ribose 5-phosphate isomerase A: rpiA (ACNAN0_06690), rpiA (ACNAN0_09160).
Step 6: D-Ribose 5-phosphate + D-Xylulose 5-phosphate <=> Sedoheptulose 7-phosphate + D-Glyceraldehyde 3-phosphate. Sedoheptulose 7-phosphate + D-Glyceraldehyde 3-phosphate <=> D-Ribose 5-phosphate + D-Xylulose 5-phosphate (R01641, EC 2.2.1.1). Catalysed by transketolase: tkt (ACNAN0_11380).
Step 7: Sedoheptulose 7-phosphate + D-Glyceraldehyde 3-phosphate <=> D-Erythrose 4-phosphate + D-Fructose 6-phosphate. Reaction R08575.
Step 8: D-Erythrose 4-phosphate + D-Xylulose 5-phosphate <=> D-Fructose 6-phosphate + D-Glyceraldehyde 3-phosphate. D-Fructose 6-phosphate + D-Glyceraldehyde 3-phosphate <=> D-Erythrose 4-phosphate + D-Xylulose 5-phosphate (R01067, EC 2.2.1.1). Catalysed by transketolase: tkt.
Step 9: D-Fructose 6-phosphate <=> alpha-D-Glucose 6-phosphate. alpha-D-Glucose 6-phosphate <=> D-Fructose 6-phosphate (R13199, EC 5.3.1.9). Catalysed by glucose-6-phosphate isomerase: ACNAN0_05460.
Step 10: alpha-D-Glucose 6-phosphate <=> beta-D-Glucose 6-phosphate (R02739, EC 5.3.1.9). Catalysed by glucose-6-phosphate isomerase: ACNAN0_05460.

## Reductive pentose phosphate cycle (Calvin cycle) (module M00165, partly present)
Step 1: CO2 + D-Ribulose 1,5-bisphosphate <=> 3-Phospho-D-glycerate. Reaction R00024.
Step 2: 3-Phospho-D-glycerate <=> 3-Phospho-D-glyceroyl phosphate. ATP + 3-Phospho-D-glycerate <=> ADP + 3-Phospho-D-glyceroyl phosphate (R01512, EC 2.7.2.3). Catalysed by phosphoglycerate kinase: ACNAN0_04005.
Step 3: 3-Phospho-D-glyceroyl phosphate <=> D-Glyceraldehyde 3-phosphate. D-Glyceraldehyde 3-phosphate + Orthophosphate + NAD+ <=> 3-Phospho-D-glyceroyl phosphate + NADH + H+ (R01061, EC 1.2.1.12). Catalysed by glyceraldehyde 3-phosphate dehydrogenase (phosphorylating): gap (ACNAN0_04000).
Step 4: D-Glyceraldehyde 3-phosphate <=> Glycerone phosphate (R01015, EC 5.3.1.1). Catalysed by triosephosphate isomerase (TIM): tpiA (ACNAN0_04010).
Step 5: D-Glyceraldehyde 3-phosphate + Glycerone phosphate <=> D-Fructose 1,6-bisphosphate. Reaction R01068 (fba), as in step 4 of module M00345.
Step 6: D-Fructose 1,6-bisphosphate <=> D-Fructose 6-phosphate. D-Fructose 1,6-bisphosphate + H2O <=> D-Fructose 6-phosphate + Orthophosphate (R00762, EC 3.1.3.11). Catalysed by fructose-1,6-bisphosphatase III: ACNAN0_12375.
Step 7: D-Fructose 6-phosphate + D-Glyceraldehyde 3-phosphate <=> D-Erythrose 4-phosphate + D-Xylulose 5-phosphate. Reaction R01067 (tkt), as in step 8 of module M00004.
Step 8: D-Erythrose 4-phosphate + Glycerone phosphate <=> Sedoheptulose 1,7-bisphosphate. Sedoheptulose 1,7-bisphosphate <=> Glycerone phosphate + D-Erythrose 4-phosphate (R01829, EC 4.1.2.13). Catalysed by fructose-bisphosphate aldolase, class II: fba.
Step 9: From the product of step 7: D-Erythrose 4-phosphate + D-Fructose 6-phosphate <=> Sedoheptulose 7-phosphate + D-Glyceraldehyde 3-phosphate. Reaction R08575.
Step 10: From the product of step 8: Sedoheptulose 1,7-bisphosphate <=> Sedoheptulose 7-phosphate. Reaction R01845.
Step 11: Sedoheptulose 7-phosphate + D-Glyceraldehyde 3-phosphate <=> D-Ribose 5-phosphate + D-Xylulose 5-phosphate. Reaction R01641 (tkt), as in step 6 of module M00004.
Step 12: D-Ribose 5-phosphate <=> D-Ribulose 5-phosphate. Reaction R01056 (rpiA), as in step 5 of module M00004.
Step 13: From the product of step 11: D-Xylulose 5-phosphate <=> D-Ribulose 5-phosphate. Reaction R01529 (rpe), as in step 4 of module M00004.
Step 14: D-Ribulose 5-phosphate <=> D-Ribulose 1,5-bisphosphate. Reaction R01523.

## Ascorbate degradation, ascorbate => D-xylulose-5P (module M00550, partly present)
Step 1: Ascorbate <=> L-Ascorbate 6-phosphate. Protein N(pi)-phospho-L-histidine + Ascorbate <=> Protein histidine + L-Ascorbate 6-phosphate (R07671, EC 2.7.1.194). Catalysed by ascorbate PTS system EIIA or EIIAB component: ACNAN0_02765; ascorbate PTS system EIIB component: ACNAN0_02775; ascorbate PTS system EIIC component: ACNAN0_02770.
Step 2: L-Ascorbate 6-phosphate <=> 3-Dehydro-L-gulonate 6-phosphate. L-Ascorbate 6-phosphate + H2O <=> 3-Dehydro-L-gulonate 6-phosphate (R07677, EC 3.1.1.-). Catalysed by L-ascorbate 6-phosphate lactonase: ulaG (ACNAN0_02780).
Step 3: 3-Dehydro-L-gulonate 6-phosphate <=> L-Xylulose 5-phosphate. Reaction R07125.
Step 4: L-Xylulose 5-phosphate <=> L-Ribulose 5-phosphate. Reaction R03244.
Step 5: L-Ribulose 5-phosphate <=> D-Xylulose 5-phosphate (R05850, EC 5.1.3.4). Catalysed by L-ribulose-5-phosphate 4-epimerase: ACNAN0_10990.

## Further reactions
  Acetyl-CoA <=> Malonyl-CoA. ATP + Acetyl-CoA + HCO3- <=> ADP + Orthophosphate + Malonyl-CoA (R00742, EC 6.4.1.2). Catalysed by acetyl-CoA carboxylase biotin carboxyl carrier protein: accB (ACNAN0_11650).
  Fumarate <=> (S)-Malate. (S)-Malate <=> Fumarate + H2O (R01082, EC 4.2.1.2). Catalysed by fumarate hydratase, class II: ACNAN0_00350.
  Acetoacetyl-CoA <=> Acetyl-CoA. 2 Acetyl-CoA <=> CoA + Acetoacetyl-CoA (R00238, EC 2.3.1.9). Catalysed by acetyl-CoA C-acetyltransferase: ACNAN0_10595.
  Acetaldehyde <=> Acetyl-CoA. Acetaldehyde + CoA + NAD+ <=> Acetyl-CoA + NADH + H+ (R00228, EC 1.2.1.10). Catalysed by acetaldehyde dehydrogenase / alcohol dehydrogenase: ACNAN0_01930, adhE (ACNAN0_08825).
  Pyruvate <=> Oxaloacetate. ATP + Pyruvate + HCO3- <=> ADP + Orthophosphate + Oxaloacetate (R00344, EC 6.4.1.1). Catalysed by pyruvate carboxylase: ACNAN0_07445.
  2-Oxoglutarate <=> Isocitrate. Isocitrate + NADP+ <=> 2-Oxoglutarate + CO2 + NADPH + H+ (R00267, EC 1.1.1.42). Catalysed by isocitrate dehydrogenase: icd (ACNAN0_06955).
  Isocitrate <=> cis-Aconitate. Isocitrate <=> cis-Aconitate + H2O (R01900, EC 4.2.1.3). Catalysed by aconitate hydratase A / 2-methylisocitrate dehydratase: acnA (ACNAN0_06965).
  cis-Aconitate <=> Citrate. Citrate <=> cis-Aconitate + H2O (R01325, EC 4.2.1.3). Catalysed by aconitate hydratase A / 2-methylisocitrate dehydratase: acnA.
  Oxaloacetate + Acetyl-CoA <=> Citrate. Citrate + CoA <=> Acetyl-CoA + H2O + Oxaloacetate (R00351, EC 2.3.3.5). Catalysed by 2-methylcitrate synthase: ACNAN0_06960.
  Isocitrate <=> Oxalosuccinate. Isocitrate + NADP+ <=> Oxalosuccinate + NADPH + H+ (R01899, EC 1.1.1.42). Catalysed by isocitrate dehydrogenase: icd.
  Oxalosuccinate <=> 2-Oxoglutarate. Oxalosuccinate <=> 2-Oxoglutarate + CO2 (R00268, EC 1.1.1.42). Catalysed by isocitrate dehydrogenase: icd.
  2-Oxoglutarate <=> L-Glutamate. L-Glutamate + NADP+ + H2O <=> 2-Oxoglutarate + Ammonia + NADPH + H+ (R00248, EC 1.4.1.13, 1.4.1.4). Catalysed by glutamate dehydrogenase (NADP+): gdhA (ACNAN0_00265); glutamate synthase (NADPH) large chain: gltB (ACNAN0_04975).
  Glycine <=> L-Serine. 5,10-Methylenetetrahydrofolate + Glycine + H2O <=> Tetrahydrofolate + L-Serine (R00945, EC 2.1.2.1). Catalysed by glycine hydroxymethyltransferase: glyA (ACNAN0_08035).
  Hydroxypyruvate <=> D-Glycerate. D-Glycerate + NAD+ <=> Hydroxypyruvate + NADH + H+ (R01388, EC 1.1.1.29). Catalysed by glycerate dehydrogenase: ACNAN0_00930.
  D-Glycerate <=> 2-Phospho-D-glycerate. D-Glycerate + ATP <=> 2-Phospho-D-glycerate + ADP (R08572, EC 2.7.1.165). Catalysed by glycerate 2-kinase: ACNAN0_00515.
  2-Phospho-D-glycerate <=> Phosphoenolpyruvate. 2-Phospho-D-glycerate <=> Phosphoenolpyruvate + H2O (R00658, EC 4.2.1.11). Catalysed by enolase 1/2/3: eno (ACNAN0_04015).
  4-Methylbenzyl alcohol <=> p-Tolualdehyde. 4-Methylbenzyl alcohol + NAD+ <=> p-Tolualdehyde + NADH + H+ (R05282, EC 1.1.1.90). Catalysed by aryl-alcohol dehydrogenase: ACNAN0_04710.
  2-Methylbenzyl alcohol <=> 2-Methylbenzaldehyde. 2-Methylbenzyl alcohol + NAD+ <=> 2-Methylbenzaldehyde + NADH + H+ (R05348, EC 1.1.1.90). Catalysed by aryl-alcohol dehydrogenase: ACNAN0_04710.
  3-Methylbenzyl alcohol <=> 3-Methylbenzaldehyde. 3-Methylbenzyl alcohol + NAD+ <=> 3-Methylbenzaldehyde + NADH + H+ (R05347, EC 1.1.1.90). Catalysed by aryl-alcohol dehydrogenase: ACNAN0_04710.
  10-Formyltetrahydrofolate <=> 5,10-Methenyltetrahydrofolate. 5,10-Methenyltetrahydrofolate + H2O <=> 10-Formyltetrahydrofolate + H+ (R01655, EC 3.5.4.9). Catalysed by methylenetetrahydrofolate dehydrogenase (NADP+) / methenyltetrahydrofolate cyclohydrolase: folD (ACNAN0_06035).
  5,10-Methenyltetrahydrofolate <=> 5,10-Methylenetetrahydrofolate. 5,10-Methylenetetrahydrofolate + NADP+ <=> 5,10-Methenyltetrahydrofolate + NADPH (R01220, EC 1.5.1.5). Catalysed by methylenetetrahydrofolate dehydrogenase (NADP+) / methenyltetrahydrofolate cyclohydrolase: folD.
  L-Aspartate <=> 4-Phospho-L-aspartate. ATP + L-Aspartate <=> ADP + 4-Phospho-L-aspartate (R00480, EC 2.7.2.4). Catalysed by aspartate kinase: ACNAN0_07720.
  4-Phospho-L-aspartate <=> L-Aspartate 4-semialdehyde. L-Aspartate 4-semialdehyde + Orthophosphate + NADP+ <=> 4-Phospho-L-aspartate + NADPH + H+ (R02291, EC 1.2.1.11). Catalysed by aspartate-semialdehyde dehydrogenase: ACNAN0_07385.
  Oxaloacetate <=> Phosphoenolpyruvate. ATP + Oxaloacetate <=> ADP + Phosphoenolpyruvate + CO2 (R00341, EC 4.1.1.49). Catalysed by phosphoenolpyruvate carboxykinase (ATP): ACNAN0_09175.
  Benzyl alcohol <=> Benzaldehyde. Benzyl alcohol + NAD+ <=> Benzaldehyde + NADH + H+ (R01763, EC 1.1.1.90). Catalysed by aryl-alcohol dehydrogenase: ACNAN0_04710.
  Nitrite <=> Nitrate. Nitrite + Acceptor + H2O <=> Nitrate + Reduced acceptor (R00798, EC 1.7.99.-). Catalysed by nitrate reductase / nitrite oxidoreductase, beta subunit: narH (ACNAN0_11495); nitrate reductase gamma subunit: narI (ACNAN0_11485).
  Nitrate <=> Nitrite. Nitrate + Hydroquinone <=> Nitrite + Quinone + H2O (R09497, EC 1.7.5.1). Catalysed by nitrate reductase / nitrite oxidoreductase, beta subunit: narH; nitrate reductase gamma subunit: narI.
  (Z)-But-2-ene-1,2,3-tricarboxylate <=> (2S,3R)-3-Hydroxybutane-1,2,3-tricarboxylate. (2S,3R)-3-Hydroxybutane-1,2,3-tricarboxylate <=> (Z)-But-2-ene-1,2,3-tricarboxylate + H2O (R04425, EC 4.2.1.99). Catalysed by aconitate hydratase A / 2-methylisocitrate dehydratase: acnA.
  Glycolate <=> Glyoxylate. Glycolate + NAD+ <=> Glyoxylate + NADH + H+ (R00717, EC 1.1.1.29). Catalysed by glycerate dehydrogenase: ACNAN0_00930.
  Pyruvate <=> Phosphoenolpyruvate. ATP + Pyruvate <=> ADP + Phosphoenolpyruvate (R00200, EC 2.7.1.40). Catalysed by pyruvate kinase: pyk (ACNAN0_07215).
  Phosphonoacetaldehyde <=> Acetaldehyde. Phosphonoacetaldehyde + H2O <=> Acetaldehyde + Orthophosphate (R00747, EC 3.11.1.1). Catalysed by phosphonoacetaldehyde hydrolase: phnX (ACNAN0_01655).
  Pyruvate <=> Acetyl-CoA. Pyruvate + CoA + NAD+ <=> Acetyl-CoA + CO2 + NADH + H+ (R00209, EC 1.2.1.104). Catalysed by pyruvate dehydrogenase E1 component subunit alpha: pdhA (ACNAN0_07505); pyruvate dehydrogenase E1 component subunit beta: ACNAN0_07500; dihydrolipoyl dehydrogenase: lpdA (ACNAN0_07490), lpdA (ACNAN0_11625); pyruvate dehydrogenase E2 component (dihydrolipoyllysine-residue acetyltransferase): ACNAN0_07495.
  Pyruvate <=> Acetyl-CoA. Acetyl-CoA + Formate <=> CoA + Pyruvate (R00212, EC 2.3.1.54). Catalysed by formate C-acetyltransferase: pflB (ACNAN0_06985).
  L-Glutamate <=> L-Glutamine. 2 L-Glutamate + NADP+ <=> L-Glutamine + 2-Oxoglutarate + NADPH + H+ (R00114, EC 1.4.1.13). Catalysed by glutamate synthase (NADPH) large chain: gltB.
  2-Oxoglutarate <=> Succinyl-CoA. 2-Oxoglutarate + CoA + NAD+ <=> Succinyl-CoA + CO2 + NADH + H+ (R08549, EC 1.2.1.105). Catalysed by dihydrolipoyl dehydrogenase: lpdA.
  3-Phospho-D-glycerate <=> 3-Phosphonooxypyruvate. 3-Phospho-D-glycerate + NAD+ <=> 3-Phosphonooxypyruvate + NADH + H+ (R01513, EC 1.1.1.95). Catalysed by D-3-phosphoglycerate dehydrogenase / 2-oxoglutarate reductase: ACNAN0_01015.
  Glycerone phosphate <=> Methylglyoxal. Glycerone phosphate <=> Methylglyoxal + Orthophosphate (R01016, EC 4.2.3.3). Catalysed by methylglyoxal synthase: mgsA (ACNAN0_08945).
  D-Fructose 6-phosphate <=> D-Erythrose 4-phosphate. D-Fructose 6-phosphate + Orthophosphate <=> Acetyl phosphate + D-Erythrose 4-phosphate + H2O (R00761, EC 4.1.2.22). Catalysed by xylulose-5-phosphate/fructose-6-phosphate phosphoketolase: ACNAN0_00455, ACNAN0_02245.
  D-Ribose 5-phosphate <=> 5-Phospho-alpha-D-ribose 1-diphosphate. ATP + D-Ribose 5-phosphate <=> AMP + 5-Phospho-alpha-D-ribose 1-diphosphate (R01049, EC 2.7.6.1). Catalysed by ribose-phosphate pyrophosphokinase: ACNAN0_00310, ACNAN0_09970.
  Hydrogen sulfide + O-Acetyl-L-serine <=> Acetate + L-Cysteine. O-Acetyl-L-serine + Hydrogen sulfide <=> L-Cysteine + Acetate (R00897, EC 2.5.1.47). Catalysed by cysteine synthase: cysK (ACNAN0_04550).
  L-Serine <=> 5,10-Methylenetetrahydromethanopterin. L-Serine + 5,6,7,8-Tetrahydromethanopterin <=> 5,10-Methylenetetrahydromethanopterin + Glycine + H2O (R09099, EC 2.1.2.1). Catalysed by glycine hydroxymethyltransferase: glyA.
  2-Phospho-D-glycerate <=> 3-Phospho-D-glycerate (R01518, EC 5.4.2.11). Catalysed by 2,3-bisphosphoglycerate-dependent phosphoglycerate mutase: ACNAN0_01415, ACNAN0_09220.
  alpha-D-Glucose 6-phosphate <=> beta-D-Fructose 6-phosphate (R02740, EC 5.3.1.9). Catalysed by glucose-6-phosphate isomerase: ACNAN0_05460.
  D-Gluconic acid <=> 6-Phospho-D-gluconate. ATP + D-Gluconic acid <=> ADP + 6-Phospho-D-gluconate (R01737, EC 2.7.1.12). Catalysed by gluconokinase: gntK (ACNAN0_03270).
  L-Aspartate 4-semialdehyde <=> (2S,4S)-4-Hydroxy-2,3,4,5-tetrahydrodipicolinate. L-Aspartate 4-semialdehyde + Pyruvate <=> (2S,4S)-4-Hydroxy-2,3,4,5-tetrahydrodipicolinate + H2O (R10147, EC 4.3.3.7). Catalysed by 4-hydroxy-tetrahydrodipicolinate synthase: dapA (ACNAN0_07380).
  Ammonia <=> L-Glutamine. ATP + L-Glutamate + Ammonia <=> ADP + Orthophosphate + L-Glutamine (R00253, EC 6.3.1.2). Catalysed by glutamine synthetase: glnA (ACNAN0_05950).
  D-Glucose 1-phosphate <=> UDP-glucose. UTP + D-Glucose 1-phosphate <=> Diphosphate + UDP-glucose (R00289, EC 2.7.7.9). Catalysed by UTP--glucose-1-phosphate uridylyltransferase: ACNAN0_03635, galU (ACNAN0_10605).
  Ethanol <=> Acetaldehyde. Ethanol + NAD+ <=> Acetaldehyde + NADH + H+ (R00754, EC 1.1.1.1). Catalysed by acetaldehyde dehydrogenase / alcohol dehydrogenase: ACNAN0_01930, adhE.
  D-Fructose 1-phosphate <=> Glycerone phosphate. D-Fructose 1-phosphate <=> Glycerone phosphate + D-Glyceraldehyde (R02568, EC 4.1.2.13). Catalysed by fructose-bisphosphate aldolase, class II: fba.
  alpha-D-Glucose <=> beta-D-Glucose (R01602, EC 5.1.3.3). Catalysed by aldose 1-epimerase: ACNAN0_11005.
  beta-D-Glucose <=> D-Glucono-1,5-lactone. beta-D-Glucose + NAD+ <=> D-Glucono-1,5-lactone + NADH + H+ (R01520, EC 1.1.1.47). Catalysed by glucose 1-dehydrogenase: ACNAN0_00865.
  beta-D-Glucose <=> D-Glucono-1,5-lactone. beta-D-Glucose + NADP+ <=> D-Glucono-1,5-lactone + NADPH + H+ (R01521, EC 1.1.1.47). Catalysed by glucose 1-dehydrogenase: ACNAN0_00865.
  beta-D-Glucose <=> beta-D-Glucose 6-phosphate. ATP + beta-D-Glucose <=> ADP + beta-D-Glucose 6-phosphate (R01600, EC 2.7.1.2). Catalysed by glucokinase: ACNAN0_05925.
  alpha-D-Glucose <=> alpha-D-Glucose 6-phosphate. ATP + alpha-D-Glucose <=> ADP + alpha-D-Glucose 6-phosphate (R01786, EC 2.7.1.2). Catalysed by glucokinase: ACNAN0_05925.
  D-Glucose 1-phosphate <=> alpha-D-Glucose 6-phosphate (R00959, EC 5.4.2.2). Catalysed by phosphoglucomutase: ACNAN0_03650.
  Butanal <=> Butanoyl-CoA. Butanal + CoA + NAD+ <=> Butanoyl-CoA + NADH + H+ (R01172, EC 1.2.1.10). Catalysed by acetaldehyde dehydrogenase / alcohol dehydrogenase: ACNAN0_01930, adhE.
  D-Glucuronate <=> D-Fructuronate (R01482, EC 5.3.1.12). Catalysed by glucuronate isomerase: uxaC.
  L-Homoserine <=> O-Phospho-L-homoserine. ATP + L-Homoserine <=> ADP + O-Phospho-L-homoserine (R01771, EC 2.7.1.39). Catalysed by homoserine kinase: thrB (ACNAN0_09225), thrB (ACNAN0_10910).
  O-Phospho-L-homoserine <=> L-Threonine. O-Phospho-L-homoserine + H2O <=> L-Threonine + Orthophosphate (R01466, EC 4.2.3.1). Catalysed by threonine synthase: thrC (ACNAN0_06685).
  L-Homoserine <=> L-Aspartate 4-semialdehyde. L-Homoserine + NAD+ <=> L-Aspartate 4-semialdehyde + NADH + H+ (R01773, EC 1.1.1.3). Catalysed by homoserine dehydrogenase: ACNAN0_10915.
  L-Homoserine <=> L-Aspartate 4-semialdehyde. L-Homoserine + NADP+ <=> L-Aspartate 4-semialdehyde + NADPH + H+ (R01775, EC 1.1.1.3). Catalysed by homoserine dehydrogenase: ACNAN0_10915.
  L-Rhamnose <=> L-Rhamnulose (R02437, EC 5.3.1.14). Catalysed by L-rhamnose isomerase: ACNAN0_04735.
  L-Rhamnulose <=> L-Rhamnulose 1-phosphate. ATP + L-Rhamnulose <=> ADP + L-Rhamnulose 1-phosphate (R03014, EC 2.7.1.5). Catalysed by rhamnulokinase: ACNAN0_00475, rhaB (ACNAN0_04725).
  (S)-Lactate <=> Pyruvate. (S)-Lactate + NAD+ <=> Pyruvate + NADH + H+ (R00703, EC 1.1.1.27). Catalysed by L-lactate dehydrogenase: ACNAN0_04625, ACNAN0_04835, ACNAN0_09825.
  (S)-Lactate <=> (S)-Malate. (S)-Malate <=> (S)-Lactate + CO2 (R11074, EC 4.1.1.101). Catalysed by malolactic enzyme: ACNAN0_01115.
  D-Mannonate <=> D-Fructuronate. D-Mannonate + NAD+ <=> D-Fructuronate + NADH + H+ (R02454, EC 1.1.1.57). Catalysed by fructuronate reductase: ACNAN0_01765.
  N-Succinyl-LL-2,6-diaminoheptanedioate <=> LL-2,6-Diaminoheptanedioate. N-Succinyl-LL-2,6-diaminoheptanedioate + H2O <=> Succinate + LL-2,6-Diaminoheptanedioate (R02734, EC 3.5.1.18). Catalysed by succinyl-diaminopimelate desuccinylase: ACNAN0_04795.
  LL-2,6-Diaminoheptanedioate <=> meso-2,6-Diaminoheptanedioate (R02735, EC 5.1.1.7). Catalysed by diaminopimelate epimerase: dapF (ACNAN0_07630).
  meso-2,6-Diaminoheptanedioate <=> L-Lysine. meso-2,6-Diaminoheptanedioate <=> L-Lysine + CO2 (R00451, EC 4.1.1.20). Catalysed by diaminopimelate decarboxylase: lysA (ACNAN0_06650).
  L-Fucose <=> L-Fuculose (R03163, EC 5.3.1.25, 5.3.1.3). Catalysed by L-fucose/D-arabinose isomerase: ACNAN0_00470.
  L-Fuculose 1-phosphate <=> (S)-Lactaldehyde + Glycerone phosphate. L-Fuculose 1-phosphate <=> Glycerone phosphate + (S)-Lactaldehyde (R02262, EC 4.1.2.17). Catalysed by L-fuculose-phosphate aldolase: ACNAN0_00460.
  D-Fructose <=> D-Fructose 1-phosphate. Protein N(pi)-phospho-L-histidine + D-Fructose <=> Protein histidine + D-Fructose 1-phosphate (R03232, EC 2.7.1.202). Catalysed by fructose PTS system EIIBC or EIIC component: ACNAN0_07290.
  2-Aminoethylphosphonate <=> Phosphonoacetaldehyde. 2-Aminoethylphosphonate + Pyruvate <=> Phosphonoacetaldehyde + L-Alanine (R04152, EC 2.6.1.37). Catalysed by 2-aminoethylphosphonate-pyruvate transaminase: phnW (ACNAN0_01660).
  O-Phospho-L-serine <=> 3-Phosphonooxypyruvate. O-Phospho-L-serine + 2-Oxoglutarate <=> 3-Phosphonooxypyruvate + L-Glutamate (R04173, EC 2.6.1.52). Catalysed by phosphoserine aminotransferase: serC (ACNAN0_01010).
  2,3,4,5-Tetrahydrodipicolinate <=> (2S,4S)-4-Hydroxy-2,3,4,5-tetrahydrodipicolinate. 2,3,4,5-Tetrahydrodipicolinate + NAD+ + H2O <=> (2S,4S)-4-Hydroxy-2,3,4,5-tetrahydrodipicolinate + NADH + H+ (R04198, EC 1.17.1.8). Catalysed by 4-hydroxy-tetrahydrodipicolinate reductase: dapB (ACNAN0_07120).
  2,3,4,5-Tetrahydrodipicolinate <=> (2S,4S)-4-Hydroxy-2,3,4,5-tetrahydrodipicolinate. 2,3,4,5-Tetrahydrodipicolinate + NADP+ + H2O <=> (2S,4S)-4-Hydroxy-2,3,4,5-tetrahydrodipicolinate + NADPH + H+ (R04199, EC 1.17.1.8). Catalysed by 4-hydroxy-tetrahydrodipicolinate reductase: dapB.
  trans-3-Chloro-2-propene-1-ol <=> trans-3-Chloroallyl aldehyde. trans-3-Chloro-2-propene-1-ol + NAD+ <=> trans-3-Chloroallyl aldehyde + NADH + H+ (R05233, EC 1.1.1.1). Catalysed by acetaldehyde dehydrogenase / alcohol dehydrogenase: ACNAN0_01930, adhE.
  cis-3-Chloro-2-propene-1-ol <=> cis-3-Chloroallyl aldehyde. cis-3-Chloro-2-propene-1-ol + NAD+ <=> cis-3-Chloroallyl aldehyde + NADH + H+ (R05234, EC 1.1.1.1). Catalysed by acetaldehyde dehydrogenase / alcohol dehydrogenase: ACNAN0_01930, adhE.
  D-Mannonate <=> 2-Dehydro-3-deoxy-D-gluconate. D-Mannonate <=> 2-Dehydro-3-deoxy-D-gluconate + H2O (R05606, EC 4.2.1.8). Catalysed by mannonate dehydratase: uxuA (ACNAN0_01770).
  1-Hydroxymethylnaphthalene <=> 1-Naphthaldehyde. 1-Hydroxymethylnaphthalene + NAD+ <=> 1-Naphthaldehyde + NADH + H+ (R06917, EC 1.1.1.1). Catalysed by acetaldehyde dehydrogenase / alcohol dehydrogenase: ACNAN0_01930, adhE.
  (2-Naphthyl)methanol <=> 2-Naphthaldehyde. (2-Naphthyl)methanol + NAD+ <=> 2-Naphthaldehyde + NADH + H+ (R06927, EC 1.1.1.1). Catalysed by acetaldehyde dehydrogenase / alcohol dehydrogenase: ACNAN0_01930, adhE.

## Modules complete in this genome
  Formaldehyde assimilation, ribulose monophosphate pathway (M00345)
  Pentose phosphate pathway, oxidative phase, glucose-6P => ribulose-5P (M00006)
  Galacturonate degradation, bacteria, galacturonate => pyruvate + glyceraldehyde-3P (M00631)
  Phosphate acetyltransferase-acetate kinase pathway, acetyl-CoA => acetate (M00579)
  Pentose phosphate pathway, archaea, fructose-6P => ribose-5P (M00580)
